Organism: Saccharomyces cerevisiae S288C
Source: YMDB

Proteins:
Probable 1-acyl-sn-glycerol-3-phosphate acyltransferase (SLC1, YDL052C, P33333); Glycerol-3-phosphate O-acyltransferase 1 (GPT1, YBL011W, P32784); Glycerol-3-phosphate O-acyltransferase 2 (GPT2, YKR067W, P36148); Lysophospholipid acyltransferase (ALE1, YOR175C, Q08548); CDP-diacylglycerol--glycerol-3-phosphate 3-phosphatidyltransferase (PGS1, YCL004W, P25578); Phosphatidate cytidylyltransferase (CDS1, YBR029C, P38221); Cardiolipin synthase (CRD1, YDL142C, Q07560); Lipase 5 (TGL5, YOR081C, Q12043); Lipase 4 (TGL4, YKR089C, P36165); Phosphatidylglycerophosphatase GEP4, mitochondrial (GEP4, YHR100C, P38812); Taz1p (N1NWI7); Cld1p (N1P9W4); Mitochondrial distribution and morphology protein 35 (MDM35, YKL053C-A, O60200); Mitochondrial distribution and morphology protein 10 (MDM10, YAL010C, P18409); Maintenance of mitochondrial morphology protein 1 (MMM1, YLL006W, P41800); Mitochondrial distribution and morphology protein 34 (MDM34, YGL219C, P53083); Phosphatidate cytidylyltransferase, mitochondrial (TAM41, YGR046W, P53230); Protein UPS1, mitochondrial (UPS1, YLR193C, Q05776); Lysophosphatidic acid:oleoyl-CoA acyltransferase 1 (LOA1, YPR139C, Q06508); Mitochondrial distribution and morphology protein 12 (MDM12, YOL009C, Q92328)

Metabolites:
Coenzyme A; Glycerol 3-phosphate; Pyrophosphate; LPA(16:0/0:0); Cytidine triphosphate; Palmityl-CoA; Dihydroxyacetone phosphate; Cytidine monophosphate; NADPH; NADP; hexadec-2-enoyl-CoA; palmitoyl-CoA; hydron; water; phosphate; PA(16:0/16:1(9Z)); CL(15:0/15:1(9Z)/16:1(9Z)/26:0); 1-MLCL(0:0/15:0/15:1(9Z)/16:1(9Z)); 2-MLCL(15:0/15:1(9Z)/16:1(9Z)/0:0); CDP-DG(15:0/15:1(9Z)); CDP-DG(16:1(9Z)/26:0); PA(15:0/15:1(9Z)); PGP(15:0/15:1(9Z)); PG(15:0/15:1(9Z)); Glycerone phosphate

Reactions of these enzymes among the pathway's metabolites:
1. PA(15:0/15:1(9Z)) + Hydrogen Ion + Cytidine triphosphate => Pyrophosphate + CDP-DG(15:0/15:1(9Z)); enzyme: Phosphatidate cytidylyltransferase (CDS1), Phosphatidate cytidylyltransferase, mitochondrial (TAM41)
2. CDP-DG(15:0/15:1(9Z)) + Glycerol 3-phosphate => PGP(15:0/15:1(9Z)) + Hydrogen Ion + Cytidine monophosphate; enzyme: CDP-diacylglycerol--glycerol-3-phosphate 3-phosphatidyltransferase (PGS1)
3. PGP(15:0/15:1(9Z)) + Water => Phosphate + PG(15:0/15:1(9Z)); enzyme: Phosphatidylglycerophosphatase GEP4, mitochondrial (GEP4)
4. PG(15:0/15:1(9Z)) + CDP-DG(16:1(9Z)/26:0) => Cytidine monophosphate + Hydrogen Ion + CL(15:0/15:1(9Z)/16:1(9Z)/26:0); enzyme: Cardiolipin synthase (CRD1)
5. CL(15:0/15:1(9Z)/16:1(9Z)/26:0) => 1-MLCL(0:0/15:0/15:1(9Z)/16:1(9Z)); enzyme: Cld1p (N1P9W4)
6. 2-MLCL(15:0/15:1(9Z)/16:1(9Z)/0:0) => CL(15:0/15:1(9Z)/16:1(9Z)/26:0); enzyme: Taz1p (N1NWI7)

Pathway: Cardiolipin Biosynthesis CL(15:0/15:1(9Z)/16:1(9Z)/26:0) (PW011684)